iCBI665 (TrinhLab/ctherm-gem): Pentose phosphate pathway
Organism: an organism or community that the file does not name
5 reactions and 7 genes.
The model file names no subsystems; reactions are grouped by the subsystem or pathway that their identifiers have in BiGG, VMH, KEGG or MetaCyc, so a group may be only a fragment of its pathway.

1. Sedoheptulose 7 phosphate D glyceraldehyde 3 phosphate glycolaldehyde transferase, EC 2.2.1.1
   Glyceraldehyde3 phosphate + Sedoheptulose7 phosphate <=> ribose 5 phosphate + D Xylulose5 phosphate  (cytosol_0)
   Genes: CLO1313_RS00385_CDS_1 or CLO1313_RS00390_CDS_1 or CLO1313_RS01525_CDS_1 or CLO1313_RS01530_CDS_1

2. D ribose 5 phosphate aldose ketose isomerase, EC 5.3.1.6
   ribose 5 phosphate <=> D Ribulose5 phosphate  (cytosol_0)
   Genes: CLO1313_RS00950_CDS_1

3. D Ribulose 5 phosphate 3 epimerase, EC 5.1.3.1
   D Ribulose5 phosphate <=> D Xylulose5 phosphate  (cytosol_0)
   Genes: CLO1313_RS08390_CDS_1

4. D Fructose 6 phosphate D glyceraldehyde 3 phosphate glycolaldehyde transferase, EC 2.2.1.1
   D fructose 6 phosphate + Glyceraldehyde3 phosphate <=> D Erythrose4 phosphate + D Xylulose5 phosphate  (cytosol_0)
   Genes: CLO1313_RS00385_CDS_1 or CLO1313_RS00390_CDS_1 or CLO1313_RS01525_CDS_1 or CLO1313_RS01530_CDS_1

5. Sedoheptulose 1 7 bisphosphate D glyceraldehyde 3 phosphate lyase, EC 4.1.2, 4.1.2.13
   Sedoheptulose 1 7 bisphosphate <=> Glycerone phosphate + D Erythrose4 phosphate  (cytosol_0)
   Genes: CLO1313_RS09480_CDS_1

Genes: CLO1313_RS00950_CDS_1, CLO1313_RS08390_CDS_1, CLO1313_RS00385_CDS_1, CLO1313_RS00390_CDS_1, CLO1313_RS01525_CDS_1, CLO1313_RS01530_CDS_1, CLO1313_RS09480_CDS_1